One subsystem of 498718.3 (emmamglass/ProbioticsAndWomensHealth), a genome-scale metabolic model of Slackia equolifaciens: 4 reactions and 3 genes.
The model file names no subsystems; reactions are grouped by the subsystem or pathway that their identifiers have in BiGG, VMH, KEGG or MetaCyc, so a group may be only a fragment of its pathway.
Identifiers like caer:CSV91_00485 are KEGG genes, often of other species, which seem to stand in for this genome's matching genes.

1. cis-3-Chloro-2-propene-1-ol:NAD+ oxidoreductase, EC 1.1.1.1
   cis-3-Chloro-2-propene-1-ol + NAD <=> cis-3-Chloroallyl aldehyde + NADH + H+  (cytosol)
   Genes: caer:CSV91_00485

2. rxn06890, EC 1.2.1.3
   H2O + cis-3-Chloroallyl aldehyde => cis-3-Chloroacrylic acid + 3 H+  (cytosol)
   Genes: caer:CSV91_00490

3. Chloroacetaldehyde:NAD+ oxidoreductase, EC 1.2.1.-, 1.2.1.3
   2-Chloroethanal + H2O + NAD <=> Chloroacetic acid + NADH + 2 H+  (cytosol)
   Genes: caer:CSV91_00490

4. Reduced Ferredoxin:Acetylene Oxidoreductase (Atp-Hydrolysing), EC 1.18.6.1
   Ethyne + H2O + ATP + H+ + Reducedferredoxin <=> Ethylene + ADP + Phosphate + Oxidizedferredoxin  (cytosol)
   Genes: mpl:Mpal_0095

Genes: caer:CSV91_00485, caer:CSV91_00490, mpl:Mpal_0095

Subsystem: Chloroalkane and chloroalkene degradation